Biosynthesis of secondary metabolites - Francisella philomiragia subsp. philomiragia ATCC 25017 (part 1 of 2)
KEGG pathway fph01110
Organism: Francisella philomiragia subsp. philomiragia ATCC 25017 (Prokaryotes > Bacteria > other Gammaproteobacteria > Francisella)
The steps and any description are KEGG's general ones. This genome's genes are matched to them by orthology.
Class: Pathway map

Valine/isoleucine biosynthesis, pyruvate => valine / 2-oxobutanoate => isoleucine (module M00019, complete in this genome)
1. Pyruvate <=> (S)-2-Acetolactate. (S)-2-Acetolactate + CO2 <=> 2 Pyruvate (R00226, EC 2.2.1.6). Catalysed by acetolactate synthase I/II/III large subunit: Fphi_1330, Fphi_1548; acetolactate synthase I/III small subunit: Fphi_1549.
2. (S)-2-Acetolactate <=> 3-Hydroxy-3-methyl-2-oxobutanoic acid (R05071, EC 1.1.1.86). Catalysed by ketol-acid reductoisomerase: Fphi_1550.
3. 3-Hydroxy-3-methyl-2-oxobutanoic acid <=> (R)-2,3-Dihydroxy-3-methylbutanoate. (R)-2,3-Dihydroxy-3-methylbutanoate + NADP+ <=> 3-Hydroxy-3-methyl-2-oxobutanoic acid + NADPH + H+ (R04440, EC 1.1.1.86). Catalysed by ketol-acid reductoisomerase: Fphi_1550.
Alternative to steps 2-3: (S)-2-Acetolactate => (R)-2,3-Dihydroxy-3-methylbutanoate. (R)-2,3-Dihydroxy-3-methylbutanoate + NADP+ <=> (S)-2-Acetolactate + NADPH + H+ (R04439, EC 1.1.1.86). Catalysed by ketol-acid reductoisomerase: Fphi_1550.
4. (R)-2,3-Dihydroxy-3-methylbutanoate <=> 3-Methyl-2-oxobutanoic acid. (R)-2,3-Dihydroxy-3-methylbutanoate <=> 3-Methyl-2-oxobutanoic acid + H2O (R04441, EC 4.2.1.9). Catalysed by dihydroxy-acid dehydratase: Fphi_1547.
5. 3-Methyl-2-oxobutanoic acid <=> L-Valine. L-Valine + 2-Oxoglutarate <=> 3-Methyl-2-oxobutanoic acid + L-Glutamate (R01214, EC 2.6.1.42). Catalysed by branched-chain amino acid aminotransferase: Fphi_0768.
6. New starting compound: 2-Oxobutanoate <=> (S)-2-Aceto-2-hydroxybutanoate. Pyruvate + 2-Oxobutanoate <=> (S)-2-Aceto-2-hydroxybutanoate + CO2 (R08648, EC 2.2.1.6). Catalysed by acetolactate synthase I/II/III large subunit: Fphi_1330, Fphi_1548; acetolactate synthase I/III small subunit: Fphi_1549.
7. (S)-2-Aceto-2-hydroxybutanoate <=> (R)-3-Hydroxy-3-methyl-2-oxopentanoate (R05069, EC 1.1.1.86). Catalysed by ketol-acid reductoisomerase: Fphi_1550.
8. (R)-3-Hydroxy-3-methyl-2-oxopentanoate <=> (R)-2,3-Dihydroxy-3-methylpentanoate. (R)-2,3-Dihydroxy-3-methylpentanoate + NADP+ <=> (R)-3-Hydroxy-3-methyl-2-oxopentanoate + NADPH + H+ (R05068, EC 1.1.1.86). Catalysed by ketol-acid reductoisomerase: Fphi_1550.
9. (R)-2,3-Dihydroxy-3-methylpentanoate <=> (S)-3-Methyl-2-oxopentanoic acid. (R)-2,3-Dihydroxy-3-methylpentanoate <=> (S)-3-Methyl-2-oxopentanoic acid + H2O (R05070, EC 4.2.1.9). Catalysed by dihydroxy-acid dehydratase: Fphi_1547.
10. (S)-3-Methyl-2-oxopentanoic acid <=> L-Isoleucine. L-Isoleucine + 2-Oxoglutarate <=> (S)-3-Methyl-2-oxopentanoic acid + L-Glutamate (R02199, EC 2.6.1.42). Catalysed by branched-chain amino acid aminotransferase: Fphi_0768.

Histidine biosynthesis, PRPP => histidine (module M00026, complete in this genome)
1. 5-Phospho-alpha-D-ribose 1-diphosphate <=> 1-(5-Phospho-D-ribosyl)-ATP. 1-(5-Phospho-D-ribosyl)-ATP + Diphosphate <=> ATP + 5-Phospho-alpha-D-ribose 1-diphosphate (R01071, EC 2.4.2.17). Catalysed by ATP phosphoribosyltransferase: Fphi_0069.
2. 1-(5-Phospho-D-ribosyl)-ATP <=> Phosphoribosyl-AMP. 1-(5-Phospho-D-ribosyl)-ATP + H2O <=> Phosphoribosyl-AMP + Diphosphate (R04035, EC 3.6.1.31). Catalysed by phosphoribosyl-AMP cyclohydrolase / phosphoribosyl-ATP pyrophosphohydrolase: Fphi_0062.
3. Phosphoribosyl-AMP <=> 5-(5-Phospho-D-ribosylaminoformimino)-1-(5-phosphoribosyl)-imidazole-4-carboxamide. Phosphoribosyl-AMP + H2O <=> 5-(5-Phospho-D-ribosylaminoformimino)-1-(5-phosphoribosyl)-imidazole-4-carboxamide (R04037, EC 3.5.4.19). Catalysed by phosphoribosyl-AMP cyclohydrolase / phosphoribosyl-ATP pyrophosphohydrolase: Fphi_0062.
4. 5-(5-Phospho-D-ribosylaminoformimino)-1-(5-phosphoribosyl)-imidazole-4-carboxamide <=> N-(5'-Phospho-D-1'-ribulosylformimino)-5-amino-1-(5''-phospho-D-ribosyl)-4-imidazolecarboxamide (R04640, EC 5.3.1.16). Catalysed by phosphoribosylformimino-5-aminoimidazole carboxamide ribotide isomerase: Fphi_0064.
5. N-(5'-Phospho-D-1'-ribulosylformimino)-5-amino-1-(5''-phospho-D-ribosyl)-4-imidazolecarboxamide <=> D-erythro-1-(Imidazol-4-yl)glycerol 3-phosphate. N-(5'-Phospho-D-1'-ribulosylformimino)-5-amino-1-(5''-phospho-D-ribosyl)-4-imidazolecarboxamide + L-Glutamine <=> D-erythro-1-(Imidazol-4-yl)glycerol 3-phosphate + 1-(5'-Phosphoribosyl)-5-amino-4-imidazolecarboxamide + L-Glutamate (R04558, EC 4.3.2.10). Catalysed by imidazole glycerol-phosphate synthase subunit HisF: Fphi_0063; imidazole glycerol-phosphate synthase subunit HisH: Fphi_0065.
6. D-erythro-1-(Imidazol-4-yl)glycerol 3-phosphate <=> 3-(Imidazol-4-yl)-2-oxopropyl phosphate. D-erythro-1-(Imidazol-4-yl)glycerol 3-phosphate <=> 3-(Imidazol-4-yl)-2-oxopropyl phosphate + H2O (R03457, EC 4.2.1.19). Catalysed by imidazoleglycerol-phosphate dehydratase / histidinol-phosphatase: Fphi_0066.
7. 3-(Imidazol-4-yl)-2-oxopropyl phosphate <=> L-Histidinol phosphate. L-Histidinol phosphate + 2-Oxoglutarate <=> 3-(Imidazol-4-yl)-2-oxopropyl phosphate + L-Glutamate (R03243, EC 2.6.1.9). Catalysed by histidinol-phosphate aminotransferase: Fphi_0067.
8. L-Histidinol phosphate <=> L-Histidinol. L-Histidinol phosphate + H2O <=> L-Histidinol + Orthophosphate (R03013, EC 3.1.3.15). Catalysed by imidazoleglycerol-phosphate dehydratase / histidinol-phosphatase: Fphi_0066.
9. L-Histidinol <=> L-Histidinal. L-Histidinol + NAD+ <=> L-Histidinal + NADH + H+ (R03012, EC 1.1.1.23). Catalysed by histidinol dehydrogenase: Fphi_0068.
10. L-Histidinal <=> L-Histidine. L-Histidinal + H2O + NAD+ <=> L-Histidine + NADH + H+ (R01163, EC 1.1.1.23). Catalysed by histidinol dehydrogenase: Fphi_0068.

Shikimate pathway, phosphoenolpyruvate + erythrose-4P => chorismate (module M00022, complete in this genome)
1. Phosphoenolpyruvate + D-Erythrose 4-phosphate <=> 2-Dehydro-3-deoxy-D-arabino-heptonate 7-phosphate. Phosphoenolpyruvate + D-Erythrose 4-phosphate + H2O <=> 2-Dehydro-3-deoxy-D-arabino-heptonate 7-phosphate + Orthophosphate (R01826, EC 2.5.1.54). Catalysed by 3-deoxy-7-phosphoheptulonate synthase: Fphi_1771.
2. 2-Dehydro-3-deoxy-D-arabino-heptonate 7-phosphate <=> 3-Dehydroquinate. 2-Dehydro-3-deoxy-D-arabino-heptonate 7-phosphate <=> 3-Dehydroquinate + Orthophosphate (R03083, EC 4.2.3.4). Catalysed by 3-dehydroquinate synthase: Fphi_1911.
3. 3-Dehydroquinate <=> 3-Dehydroshikimate. 3-Dehydroquinate <=> 3-Dehydroshikimate + H2O (R03084, EC 4.2.1.10). Catalysed by 3-dehydroquinate dehydratase II: Fphi_0275.
4. 3-Dehydroshikimate <=> Shikimate. Shikimate + NADP+ <=> 3-Dehydroshikimate + NADPH + H+ (R02413, EC 1.1.1.25). Catalysed by shikimate dehydrogenase: Fphi_0755.
5. Shikimate <=> Shikimate 3-phosphate. ATP + Shikimate <=> ADP + Shikimate 3-phosphate (R02412, EC 2.7.1.71). Catalysed by shikimate kinase: Fphi_0005.
6. Shikimate 3-phosphate <=> 5-O-(1-Carboxyvinyl)-3-phosphoshikimate. Phosphoenolpyruvate + Shikimate 3-phosphate <=> Orthophosphate + 5-O-(1-Carboxyvinyl)-3-phosphoshikimate (R03460, EC 2.5.1.19). Catalysed by 3-phosphoshikimate 1-carboxyvinyltransferase: Fphi_1517.
7. 5-O-(1-Carboxyvinyl)-3-phosphoshikimate <=> Chorismate. 5-O-(1-Carboxyvinyl)-3-phosphoshikimate <=> Chorismate + Orthophosphate (R01714, EC 4.2.3.5). Catalysed by chorismate synthase: Fphi_0436.

Tryptophan biosynthesis, chorismate => tryptophan (module M00023, complete in this genome)
1. Chorismate <=> Anthranilate. Chorismate + Ammonia <=> Anthranilate + Pyruvate + H2O (R00985, EC 4.1.3.27). Catalysed by anthranilate synthase component I: Fphi_0839; anthranilate synthase component II: Fphi_0838, Fphi_1791. Alternatively: Chorismate + L-Glutamine <=> Anthranilate + Pyruvate + L-Glutamate (R00986, EC 4.1.3.27). Catalysed by anthranilate synthase component I: Fphi_0839; anthranilate synthase component II: Fphi_0838, Fphi_1791.
2. Anthranilate <=> N-(5-Phospho-D-ribosyl)anthranilate. N-(5-Phospho-D-ribosyl)anthranilate + Diphosphate <=> Anthranilate + 5-Phospho-alpha-D-ribose 1-diphosphate (R01073, EC 2.4.2.18). Catalysed by anthranilate phosphoribosyltransferase: Fphi_0837.
3. N-(5-Phospho-D-ribosyl)anthranilate <=> 1-(2-Carboxyphenylamino)-1-deoxy-D-ribulose 5-phosphate (R03509, EC 5.3.1.24). Catalysed by indole-3-glycerol phosphate synthase / phosphoribosylanthranilate isomerase: Fphi_0834.
4. 1-(2-Carboxyphenylamino)-1-deoxy-D-ribulose 5-phosphate <=> Indoleglycerol phosphate. 1-(2-Carboxyphenylamino)-1-deoxy-D-ribulose 5-phosphate <=> Indoleglycerol phosphate + CO2 + H2O (R03508, EC 4.1.1.48). Catalysed by indole-3-glycerol phosphate synthase / phosphoribosylanthranilate isomerase: Fphi_0834.
5. Indoleglycerol phosphate <=> L-Tryptophan. L-Serine + Indoleglycerol phosphate <=> L-Tryptophan + D-Glyceraldehyde 3-phosphate + H2O (R02722, EC 4.2.1.20). Catalysed by tryptophan synthase alpha chain: Fphi_0866; tryptophan synthase beta chain: Fphi_0868.

Threonine biosynthesis, aspartate => homoserine => threonine (module M00018, complete in this genome)
1. L-Aspartate <=> 4-Phospho-L-aspartate. ATP + L-Aspartate <=> ADP + 4-Phospho-L-aspartate (R00480, EC 2.7.2.4). Catalysed by aspartate kinase: Fphi_0877, Fphi_0927; bifunctional aspartokinase / homoserine dehydrogenase 1: Fphi_0313.
2. 4-Phospho-L-aspartate <=> L-Aspartate 4-semialdehyde. L-Aspartate 4-semialdehyde + Orthophosphate + NADP+ <=> 4-Phospho-L-aspartate + NADPH + H+ (R02291, EC 1.2.1.11). Catalysed by aspartate-semialdehyde dehydrogenase: Fphi_0314.
3. L-Aspartate 4-semialdehyde <=> L-Homoserine. L-Homoserine + NAD+ <=> L-Aspartate 4-semialdehyde + NADH + H+ (R01773, EC 1.1.1.3). Catalysed by bifunctional aspartokinase / homoserine dehydrogenase 1: Fphi_0313. Alternatively: L-Homoserine + NADP+ <=> L-Aspartate 4-semialdehyde + NADPH + H+ (R01775, EC 1.1.1.3). Catalysed by bifunctional aspartokinase / homoserine dehydrogenase 1: Fphi_0313.
4. L-Homoserine <=> O-Phospho-L-homoserine. ATP + L-Homoserine <=> ADP + O-Phospho-L-homoserine (R01771, EC 2.7.1.39). Catalysed by homoserine kinase: Fphi_0312.
5. O-Phospho-L-homoserine <=> L-Threonine. O-Phospho-L-homoserine + H2O <=> L-Threonine + Orthophosphate (R01466, EC 4.2.3.1). Catalysed by threonine synthase: Fphi_0311, Fphi_1546.

Leucine biosynthesis, 2-oxoisovalerate => 2-oxoisocaproate (module M00432, complete in this genome)
1. 3-Methyl-2-oxobutanoic acid + Acetyl-CoA <=> alpha-Isopropylmalate. alpha-Isopropylmalate + CoA <=> Acetyl-CoA + 3-Methyl-2-oxobutanoic acid + H2O (R01213, EC 2.3.3.13). Catalysed by 2-isopropylmalate synthase: Fphi_0769.
2. alpha-Isopropylmalate <=> (2R,3S)-3-Isopropylmalate. alpha-Isopropylmalate <=> 2-Isopropylmaleate + H2O (R03968, EC 4.2.1.33). Catalysed by 3-isopropylmalate/(R)-2-methylmalate dehydratase large subunit: Fphi_0770; 3-isopropylmalate/(R)-2-methylmalate dehydratase small subunit: Fphi_0771. Then: (2R,3S)-3-Isopropylmalate <=> 2-Isopropylmaleate + H2O (R04001, EC 4.2.1.33). Catalysed by 3-isopropylmalate/(R)-2-methylmalate dehydratase large subunit: Fphi_0770; 3-isopropylmalate/(R)-2-methylmalate dehydratase small subunit: Fphi_0771.
3. (2R,3S)-3-Isopropylmalate => 4-Methyl-2-oxopentanoate. (2R,3S)-3-Isopropylmalate + NAD+ <=> (2S)-2-Isopropyl-3-oxosuccinate + NADH + H+ (R04426, EC 1.1.1.85). Catalysed by 3-isopropylmalate dehydrogenase: Fphi_0772. Then: 4-Methyl-2-oxopentanoate + CO2 <=> (2S)-2-Isopropyl-3-oxosuccinate (R01652). Non-enzymatic.

dTDP-L-Rha biosynthesis, Glc-1P => dTDP-L-Rha (module M00793, complete in this genome)
1. D-Glucose 1-phosphate <=> dTDP-glucose. dTTP + D-Glucose 1-phosphate <=> Diphosphate + dTDP-glucose (R02328, EC 2.7.7.24). Catalysed by glucose-1-phosphate thymidylyltransferase: Fphi_1250.
2. dTDP-glucose <=> dTDP-4-oxo-6-deoxy-D-glucose. dTDP-glucose <=> dTDP-4-oxo-6-deoxy-D-glucose + H2O (R06513, EC 4.2.1.46). Catalysed by dTDP-glucose 4,6-dehydratase: Fphi_1253.
3. dTDP-4-oxo-6-deoxy-D-glucose <=> dTDP-4-dehydro-beta-L-rhamnose (R06514, EC 5.1.3.13). Catalysed by dTDP-4-dehydrorhamnose 3,5-epimerase: Fphi_1251.
4. dTDP-4-dehydro-beta-L-rhamnose <=> dTDP-L-rhamnose. dTDP-L-rhamnose + NADP+ <=> dTDP-4-dehydro-beta-L-rhamnose + NADPH + H+ (R02777, EC 1.1.1.133). Catalysed by dTDP-4-dehydrorhamnose reductase: Fphi_1252.

Cysteine biosynthesis, serine => cysteine (module M00021, complete in this genome)
1. L-Serine <=> O-Acetyl-L-serine. L-Serine + Acetyl-CoA <=> O-Acetyl-L-serine + CoA (R00586, EC 2.3.1.30). Catalysed by serine O-acetyltransferase: Fphi_0601.
2. O-Acetyl-L-serine + Hydrogen sulfide <=> L-Cysteine. O-Acetyl-L-serine + Hydrogen sulfide <=> L-Cysteine + Acetate (R00897, EC 2.5.1.47). Catalysed by cysteine synthase: Fphi_0599.

Heme biosynthesis, plants and bacteria, glutamate => heme (module M00121, partly present)
1. L-Glutamate <=> L-Glutamyl-tRNA(Glu). tRNA(Glu) + L-Glutamate + ATP <=> L-Glutamyl-tRNA(Glu) + Diphosphate + AMP (R05578, EC 6.1.1.17). Catalysed by glutamyl-tRNA synthetase: Fphi_0603.
2. L-Glutamyl-tRNA(Glu) <=> (S)-4-Amino-5-oxopentanoate. L-Glutamyl-tRNA(Glu) + NADPH + H+ <=> (S)-4-Amino-5-oxopentanoate + tRNA(Glu) + NADP+ (R04109, EC 1.2.1.70). Catalysed by glutamyl-tRNA reductase: Fphi_1071.
3. (S)-4-Amino-5-oxopentanoate <=> 5-Aminolevulinate. 5-Aminolevulinate <=> (S)-4-Amino-5-oxopentanoate (R02272, EC 5.4.3.8). Catalysed by glutamate-1-semialdehyde 2,1-aminomutase: Fphi_1812.
4. 5-Aminolevulinate <=> Porphobilinogen. 2 5-Aminolevulinate <=> Porphobilinogen + 2 H2O (R00036, EC 4.2.1.24). Catalysed by porphobilinogen synthase: Fphi_0284.
5. Porphobilinogen <=> Hydroxymethylbilane. 4 Porphobilinogen + H2O <=> Hydroxymethylbilane + 4 Ammonia (R00084, EC 2.5.1.61). Catalysed by hydroxymethylbilane synthase: Fphi_0691.
6. Hydroxymethylbilane <=> Uroporphyrinogen III. Hydroxymethylbilane <=> Uroporphyrinogen III + H2O (R03165, EC 4.2.1.75). Catalysed by uroporphyrinogen-III synthase: Fphi_1313.
7. Uroporphyrinogen III <=> Coproporphyrinogen III. Uroporphyrinogen III <=> Coproporphyrinogen III + 4 CO2 (R03197, EC 4.1.1.37). Catalysed by uroporphyrinogen decarboxylase: Fphi_0945.
8. Coproporphyrinogen III <=> Protoporphyrinogen IX. Coproporphyrinogen III + Oxygen <=> Protoporphyrinogen IX + 2 CO2 + 2 H2O (R03220, EC 1.3.3.3). Catalysed by coproporphyrinogen III oxidase: Fphi_1842.
9. Protoporphyrinogen IX => Protoporphyrin. Reaction R03222 or R09489 or R12605. No gene is listed for this step.
10. Protoporphyrin <=> Heme. Protoporphyrin + Fe2+ <=> Heme + 2 H+ (R00310, EC 4.98.1.1). Catalysed by protoporphyrin/coproporphyrin ferrochelatase: Fphi_1900.

Riboflavin biosynthesis, plants and bacteria, GTP => riboflavin/FMN/FAD (module M00125, partly present)
1. GTP <=> 2,5-Diamino-6-(5-phospho-D-ribosylamino)pyrimidin-4(3H)-one. GTP + 4 H2O <=> Formate + 2,5-Diamino-6-(5-phospho-D-ribosylamino)pyrimidin-4(3H)-one + 2 Orthophosphate (R00425, EC 3.5.4.25). Catalysed by 3,4-dihydroxy 2-butanone 4-phosphate synthase / GTP cyclohydrolase II: Fphi_0715.
2. 2,5-Diamino-6-(5-phospho-D-ribosylamino)pyrimidin-4(3H)-one <=> 5-Amino-6-(5'-phosphoribosylamino)uracil. 2,5-Diamino-6-(5-phospho-D-ribosylamino)pyrimidin-4(3H)-one + H2O <=> 5-Amino-6-(5'-phosphoribosylamino)uracil + Ammonia (R03459, EC 3.5.4.26). Catalysed by diaminohydroxyphosphoribosylaminopyrimidine deaminase / 5-amino-6-(5-phosphoribosylamino)uracil reductase: Fphi_0713.
3. 5-Amino-6-(5'-phosphoribosylamino)uracil <=> 5-Amino-6-(5'-phospho-D-ribitylamino)uracil. 5-Amino-6-(5'-phospho-D-ribitylamino)uracil + NADP+ <=> 5-Amino-6-(5'-phosphoribosylamino)uracil + NADPH + H+ (R03458, EC 1.1.1.193). Catalysed by diaminohydroxyphosphoribosylaminopyrimidine deaminase / 5-amino-6-(5-phosphoribosylamino)uracil reductase: Fphi_0713.
4. 5-Amino-6-(5'-phospho-D-ribitylamino)uracil <=> 5-Amino-6-(1-D-ribitylamino)uracil. Reaction R07280. No gene is listed for this step.
5. New starting compound: D-Ribulose 5-phosphate <=> L-3,4-Dihydroxybutan-2-one 4-phosphate. D-Ribulose 5-phosphate <=> L-3,4-Dihydroxybutan-2-one 4-phosphate + Formate (R07281, EC 4.1.99.12). Catalysed by 3,4-dihydroxy 2-butanone 4-phosphate synthase / GTP cyclohydrolase II: Fphi_0715.
6. 5-Amino-6-(1-D-ribitylamino)uracil + L-3,4-Dihydroxybutan-2-one 4-phosphate <=> 6,7-Dimethyl-8-(D-ribityl)lumazine. 5-Amino-6-(1-D-ribitylamino)uracil + L-3,4-Dihydroxybutan-2-one 4-phosphate <=> 6,7-Dimethyl-8-(D-ribityl)lumazine + 2 H2O + Orthophosphate (R04457, EC 2.5.1.78). Catalysed by 6,7-dimethyl-8-ribityllumazine synthase: Fphi_0716.
7. 6,7-Dimethyl-8-(D-ribityl)lumazine <=> Riboflavin. 2 6,7-Dimethyl-8-(D-ribityl)lumazine <=> Riboflavin + 5-Amino-6-(1-D-ribitylamino)uracil (R00066, EC 2.5.1.9). Catalysed by riboflavin synthase: Fphi_0714.
8. Riboflavin <=> FMN. ATP + Riboflavin <=> ADP + FMN (R00549, EC 2.7.1.26). Catalysed by riboflavin kinase / FMN adenylyltransferase: Fphi_0395.
9. FMN <=> FAD. ATP + FMN <=> Diphosphate + FAD (R00161, EC 2.7.7.2). Catalysed by riboflavin kinase / FMN adenylyltransferase: Fphi_0395.

Ubiquinone biosynthesis, prokaryotes, chorismate (+ polyprenyl-PP) => ubiquinol (module M00117, partly present)
1. Chorismate <=> 4-Hydroxybenzoate. 4-Hydroxybenzoate + Pyruvate <=> Chorismate (R01302, EC 4.1.3.40). Catalysed by chorismate lyase: Fphi_0452.
2. 4-Hydroxybenzoate + all-trans-Polyprenyl diphosphate <=> 4-Hydroxy-3-polyprenylbenzoate. all-trans-Polyprenyl diphosphate + 4-Hydroxybenzoate <=> 4-Hydroxy-3-polyprenylbenzoate + Diphosphate (R05000, EC 2.5.1.39). Catalysed by 4-hydroxybenzoate polyprenyltransferase: Fphi_0453.
3. 4-Hydroxy-3-polyprenylbenzoate <=> 2-Polyprenylphenol. Reaction R04985. No gene is listed for this step.
4. 2-Polyprenylphenol <=> 2-Polyprenyl-6-hydroxyphenol. 2-Polyprenylphenol + NADPH + H+ + Oxygen <=> 2-Polyprenyl-6-hydroxyphenol + NADP+ + H2O (R08768, EC 1.14.13.240). Catalysed by 2-polyprenylphenol 6-hydroxylase: Fphi_1444.
5. 2-Polyprenyl-6-hydroxyphenol <=> 2-Polyprenyl-6-methoxyphenol. 2-Polyprenyl-6-hydroxyphenol + S-Adenosyl-L-methionine <=> 2-Polyprenyl-6-methoxyphenol + S-Adenosyl-L-homocysteine (R08769, EC 2.1.1.222). Catalysed by 2-polyprenyl-6-hydroxyphenyl methylase / 3-demethylubiquinone-9 3-methyltransferase: Fphi_0504.
6. 2-Polyprenyl-6-methoxyphenol <=> 2-Methoxy-6-all-trans-polyprenyl-1,4-benzoquinol. 2-Polyprenyl-6-methoxyphenol + Oxygen <=> 2-Methoxy-6-all-trans-polyprenyl-1,4-benzoquinol + H2O (R12658, EC 1.14.13.-). Catalysed by 2-octaprenyl-6-methoxyphenol hydroxylase: Fphi_1443.
7. 2-Methoxy-6-all-trans-polyprenyl-1,4-benzoquinol <=> 5-Methoxy-2-methyl-3-(all-trans-polyprenyl)benzene-1,4-diol. S-Adenosyl-L-methionine + 2-Methoxy-6-all-trans-polyprenyl-1,4-benzoquinol <=> S-Adenosyl-L-homocysteine + 5-Methoxy-2-methyl-3-(all-trans-polyprenyl)benzene-1,4-diol (R09737, EC 2.1.1.201). Catalysed by demethylmenaquinone methyltransferase / 2-methoxy-6-polyprenyl-1,4-benzoquinol methylase: Fphi_0382.
8. 5-Methoxy-2-methyl-3-(all-trans-polyprenyl)benzene-1,4-diol <=> 3-Demethylubiquinol. 5-Methoxy-2-methyl-3-(all-trans-polyprenyl)benzene-1,4-diol + Reduced acceptor + Oxygen <=> 3-Demethylubiquinol + Acceptor + H2O (R12067, EC 1.14.99.60). Catalysed by 3-demethoxyubiquinol 3-hydroxylase: Fphi_1623.
9. 3-Demethylubiquinol <=> Ubiquinol. S-Adenosyl-L-methionine + 3-Demethylubiquinol <=> S-Adenosyl-L-homocysteine + Ubiquinol (R12657, EC 2.1.1.64). Catalysed by 2-polyprenyl-6-hydroxyphenyl methylase / 3-demethylubiquinone-9 3-methyltransferase: Fphi_0504.

C5 isoprenoid biosynthesis, non-mevalonate pathway (module M00096, partly present)
1. D-Glyceraldehyde 3-phosphate + Pyruvate <=> 1-Deoxy-D-xylulose 5-phosphate. Pyruvate + D-Glyceraldehyde 3-phosphate <=> 1-Deoxy-D-xylulose 5-phosphate + CO2 (R05636, EC 2.2.1.7). Catalysed by 1-deoxy-D-xylulose-5-phosphate synthase: Fphi_1718.
2. 1-Deoxy-D-xylulose 5-phosphate <=> 2-C-Methyl-D-erythritol 4-phosphate. 2-C-Methyl-D-erythritol 4-phosphate + NADP+ <=> 1-Deoxy-D-xylulose 5-phosphate + NADPH + H+ (R05688, EC 1.1.1.267). Catalysed by 1-deoxy-D-xylulose-5-phosphate reductoisomerase: Fphi_1195.
3. 2-C-Methyl-D-erythritol 4-phosphate <=> 4-(Cytidine 5'-diphospho)-2-C-methyl-D-erythritol. 2-C-Methyl-D-erythritol 4-phosphate + CTP <=> 4-(Cytidine 5'-diphospho)-2-C-methyl-D-erythritol + Diphosphate (R05633, EC 2.7.7.60). Catalysed by 2-C-methyl-D-erythritol 4-phosphate cytidylyltransferase: Fphi_0219.
4. 4-(Cytidine 5'-diphospho)-2-C-methyl-D-erythritol <=> 2-Phospho-4-(cytidine 5'-diphospho)-2-C-methyl-D-erythritol. 4-(Cytidine 5'-diphospho)-2-C-methyl-D-erythritol + ATP <=> 2-Phospho-4-(cytidine 5'-diphospho)-2-C-methyl-D-erythritol + ADP (R05634, EC 2.7.1.148). Catalysed by 4-diphosphocytidyl-2-C-methyl-D-erythritol kinase: Fphi_0678.
5. 2-Phospho-4-(cytidine 5'-diphospho)-2-C-methyl-D-erythritol <=> 2-C-Methyl-D-erythritol 2,4-cyclodiphosphate. 2-Phospho-4-(cytidine 5'-diphospho)-2-C-methyl-D-erythritol <=> 2-C-Methyl-D-erythritol 2,4-cyclodiphosphate + CMP (R05637, EC 4.6.1.12). Catalysed by 2-C-methyl-D-erythritol 2,4-cyclodiphosphate synthase: Fphi_1496.
6. 2-C-Methyl-D-erythritol 2,4-cyclodiphosphate <=> 1-Hydroxy-2-methyl-2-butenyl 4-diphosphate. 2-C-Methyl-D-erythritol 2,4-cyclodiphosphate + 2 Reduced ferredoxin <=> 1-Hydroxy-2-methyl-2-butenyl 4-diphosphate + H2O + 2 Oxidized ferredoxin (R08689, EC 1.17.7.1). Catalysed by (E)-4-hydroxy-3-methylbut-2-enyl-diphosphate synthase: Fphi_0034. Alternatively: 1-Hydroxy-2-methyl-2-butenyl 4-diphosphate + H2O + Oxidized flavodoxin <=> 2-C-Methyl-D-erythritol 2,4-cyclodiphosphate + Reduced flavodoxin (R10859, EC 1.17.7.3). Catalysed by (E)-4-hydroxy-3-methylbut-2-enyl-diphosphate synthase: Fphi_0034.
7. 1-Hydroxy-2-methyl-2-butenyl 4-diphosphate <=> Isopentenyl diphosphate. 1-Hydroxy-2-methyl-2-butenyl 4-diphosphate + 2 Reduced ferredoxin + 2 H+ <=> Isopentenyl diphosphate + 2 Oxidized ferredoxin + H2O (R05884, EC 1.17.7.4). Catalysed by 4-hydroxy-3-methylbut-2-en-1-yl diphosphate reductase: Fphi_0475.
8. Isopentenyl diphosphate <=> Dimethylallyl diphosphate. Reaction R01123. No gene is listed for this step.

Lysine biosynthesis, DAP aminotransferase pathway, aspartate => lysine (module M00527, partly present)
1. L-Aspartate <=> 4-Phospho-L-aspartate. Reaction R00480 (Fphi_0877, Fphi_0927, Fphi_0313), as in step 1 of module M00018.
2. 4-Phospho-L-aspartate <=> L-Aspartate 4-semialdehyde. Reaction R02291 (Fphi_0314), as in step 2 of module M00018.
3. L-Aspartate 4-semialdehyde <=> (2S,4S)-4-Hydroxy-2,3,4,5-tetrahydrodipicolinate. L-Aspartate 4-semialdehyde + Pyruvate <=> (2S,4S)-4-Hydroxy-2,3,4,5-tetrahydrodipicolinate + H2O (R10147, EC 4.3.3.7). Catalysed by 4-hydroxy-tetrahydrodipicolinate synthase: Fphi_0879.
4. (2S,4S)-4-Hydroxy-2,3,4,5-tetrahydrodipicolinate <=> 2,3,4,5-Tetrahydrodipicolinate. 2,3,4,5-Tetrahydrodipicolinate + NAD+ + H2O <=> (2S,4S)-4-Hydroxy-2,3,4,5-tetrahydrodipicolinate + NADH + H+ (R04198, EC 1.17.1.8). Catalysed by 4-hydroxy-tetrahydrodipicolinate reductase: Fphi_0878. Alternatively: 2,3,4,5-Tetrahydrodipicolinate + NADP+ + H2O <=> (2S,4S)-4-Hydroxy-2,3,4,5-tetrahydrodipicolinate + NADPH + H+ (R04199, EC 1.17.1.8). Catalysed by 4-hydroxy-tetrahydrodipicolinate reductase: Fphi_0878.
5. 2,3,4,5-Tetrahydrodipicolinate <=> LL-2,6-Diaminoheptanedioate. Reaction R07613. No gene is listed for this step.
6. LL-2,6-Diaminoheptanedioate <=> meso-2,6-Diaminoheptanedioate. Reaction R02735. No gene is listed for this step.
7. meso-2,6-Diaminoheptanedioate <=> L-Lysine. meso-2,6-Diaminoheptanedioate <=> L-Lysine + CO2 (R00451, EC 4.1.1.20). Catalysed by diaminopimelate decarboxylase: Fphi_0881, Fphi_1109.

Pantothenate biosynthesis, valine/L-aspartate => pantothenate (module M00119, partly present)
1. L-Valine <=> 3-Methyl-2-oxobutanoic acid. Reaction R01214 (Fphi_0768), as in step 5 of module M00019.
2. 3-Methyl-2-oxobutanoic acid <=> 2-Dehydropantoate. 5,10-Methylenetetrahydrofolate + 3-Methyl-2-oxobutanoic acid + H2O <=> Tetrahydrofolate + 2-Dehydropantoate (R01226, EC 2.1.2.11). Catalysed by 3-methyl-2-oxobutanoate hydroxymethyltransferase: Fphi_1336.
3. 2-Dehydropantoate <=> (R)-Pantoate. (R)-Pantoate + NADP+ <=> 2-Dehydropantoate + NADPH + H+ (R02472, EC 1.1.1.169). Catalysed by 2-dehydropantoate 2-reductase: Fphi_1337.
4. New starting compound: L-Aspartate <=> beta-Alanine. L-Aspartate <=> beta-Alanine + CO2 (R00489, EC 4.1.1.11, 4.1.1.15). Catalysed by aspartate 1-decarboxylase: Fphi_1334; glutamate decarboxylase: Fphi_0903.
5. (R)-Pantoate + beta-Alanine <=> Pantothenate. ATP + (R)-Pantoate + beta-Alanine <=> AMP + Diphosphate + Pantothenate (R02473, EC 6.3.2.1). Catalysed by pantoate--beta-alanine ligase: Fphi_1335.

Ornithine-ammonia cycle (module M00978, partly present)
1. Ammonia <=> L-Glutamine. ATP + L-Glutamate + Ammonia <=> ADP + Orthophosphate + L-Glutamine (R00253, EC 6.3.1.2). Catalysed by glutamine synthetase: Fphi_0652.
2. L-Glutamine <=> Carbamoyl phosphate. 2 ATP + L-Glutamine + HCO3- + H2O <=> 2 ADP + Orthophosphate + L-Glutamate + Carbamoyl phosphate (R00575, EC 6.3.5.5). Catalysed by carbamoyl-phosphate synthase large subunit: Fphi_0806; carbamoyl-phosphate synthase small subunit: Fphi_0805.
3. Carbamoyl phosphate <=> L-Citrulline. Carbamoyl phosphate + L-Ornithine <=> Orthophosphate + L-Citrulline (R01398, EC 2.1.3.3). Catalysed by ornithine carbamoyltransferase: Fphi_0559.
4. L-Citrulline <=> N-(L-Arginino)succinate. ATP + L-Citrulline + L-Aspartate <=> AMP + Diphosphate + N-(L-Arginino)succinate (R01954, EC 6.3.4.5). Catalysed by argininosuccinate synthase: Fphi_0552.
5. N-(L-Arginino)succinate <=> L-Arginine. N-(L-Arginino)succinate <=> Fumarate + L-Arginine (R01086, EC 4.3.2.1). Catalysed by argininosuccinate lyase: Fphi_0553.
6. L-Arginine <=> CO2 + Ammonia. Reaction R13308. No gene is listed for this step.

Glyoxylate cycle (module M00012, partly present)
1. Acetyl-CoA + Oxaloacetate <=> Citrate. Citrate + CoA <=> Acetyl-CoA + H2O + Oxaloacetate (R00351, EC 2.3.3.1). Catalysed by citrate synthase: Fphi_0968.
2. Citrate <=> cis-Aconitate. Citrate <=> cis-Aconitate + H2O (R01325, EC 4.2.1.3). Catalysed by aconitate hydratase A / 2-methylisocitrate dehydratase: Fphi_0995.
3. cis-Aconitate <=> Isocitrate. Isocitrate <=> cis-Aconitate + H2O (R01900, EC 4.2.1.3). Catalysed by aconitate hydratase A / 2-methylisocitrate dehydratase: Fphi_0995.
4. Isocitrate <=> Glyoxylate. Reaction R00479. No gene is listed for this step.
5. Acetyl-CoA + Glyoxylate => (S)-Malate. Reaction R00472 or R00473 then R10612. No gene is listed for this step.
6. (S)-Malate <=> Oxaloacetate. (S)-Malate + NAD+ <=> Oxaloacetate + NADH + H+ (R00342, EC 1.1.1.37). Catalysed by malate dehydrogenase: Fphi_1620.

Phenylalanine biosynthesis, chorismate => phenylpyruvate => phenylalanine (module M00024, partly present)
1. Chorismate <=> Prephenate (R01715, EC 5.4.99.5). Catalysed by chorismate mutase: Fphi_0783; chorismate mutase: Fphi_0474.
2. Prephenate <=> Phenylpyruvate. Prephenate <=> Phenylpyruvate + H2O + CO2 (R01373, EC 4.2.1.51, 4.2.1.91). Catalysed by cyclohexadienyl dehydratase: Fphi_0635; prephenate dehydratase: Fphi_0129.
3. Phenylpyruvate <=> L-Phenylalanine. L-Phenylalanine + 2-Oxoglutarate <=> Phenylpyruvate + L-Glutamate (R00694, EC 2.6.1.1, 2.6.1.9). Catalysed by aspartate aminotransferase: Fphi_0015, Fphi_0426, Fphi_0882; histidinol-phosphate aminotransferase: Fphi_0067.

Trehalose biosynthesis, D-glucose-1P => trehalose (module M00565, partly present)
1. D-Glucose 1-phosphate <=> ADP-glucose. ATP + D-Glucose 1-phosphate <=> Diphosphate + ADP-glucose (R00948, EC 2.7.7.27). Catalysed by glucose-1-phosphate adenylyltransferase: Fphi_0326.
2. ADP-glucose <=> Amylose. ADP-glucose + Amylose <=> ADP + Amylose (R02421, EC 2.4.1.21). Catalysed by starch synthase: Fphi_0325.
3. Amylose <=> Starch (R02110, EC 2.4.1.18). Catalysed by 1,4-alpha-glucan branching enzyme: Fphi_0328.
4. Starch <=> Maltodextrin. Reaction R11261. No gene is listed for this step.
5. Maltodextrin <=> 1-alpha-D-[(1->4)-alpha-D-Glucosyl](n-1)-alpha-D-glucopyranoside. Reaction R01824. No gene is listed for this step.
6. 1-alpha-D-[(1->4)-alpha-D-Glucosyl](n-1)-alpha-D-glucopyranoside <=> alpha,alpha-Trehalose. Reaction R11256. No gene is listed for this step.

C10-C20 isoprenoid biosynthesis, bacteria (module M00364, partly present)
1. Dimethylallyl diphosphate + Isopentenyl diphosphate <=> Geranyl diphosphate. Dimethylallyl diphosphate + Isopentenyl diphosphate <=> Diphosphate + Geranyl diphosphate (R01658, EC 2.5.1.1). Catalysed by farnesyl diphosphate synthase: Fphi_1205.
2. Geranyl diphosphate + Isopentenyl diphosphate <=> trans,trans-Farnesyl diphosphate. Geranyl diphosphate + Isopentenyl diphosphate <=> Diphosphate + trans,trans-Farnesyl diphosphate (R02003, EC 2.5.1.10). Catalysed by farnesyl diphosphate synthase: Fphi_1205.
3. trans,trans-Farnesyl diphosphate + Isopentenyl diphosphate <=> Geranylgeranyl diphosphate. Reaction R02061. No gene is listed for this step.

Further reactions
3-Oxo-OPC8-CoA <=> OPC6-CoA. OPC6-CoA + Acetyl-CoA <=> CoA + 3-Oxo-OPC8-CoA (R07891, EC 2.3.1.16). Catalysed by acetyl-CoA acyltransferase: Fphi_1236.
3-Oxo-OPC6-CoA <=> OPC4-CoA. OPC4-CoA + Acetyl-CoA <=> CoA + 3-Oxo-OPC6-CoA (R07895, EC 2.3.1.16). Catalysed by acetyl-CoA acyltransferase: Fphi_1236.
3-Oxo-OPC4-CoA <=> (+)-7-Isojasmonic acid CoA. (+)-7-Isojasmonic acid CoA + Acetyl-CoA <=> CoA + 3-Oxo-OPC4-CoA (R07899, EC 2.3.1.16). Catalysed by acetyl-CoA acyltransferase: Fphi_1236.
Acetyl-CoA <=> Acetoacetyl-CoA. 2 Acetyl-CoA <=> CoA + Acetoacetyl-CoA (R00238, EC 2.3.1.16). Catalysed by acetyl-CoA acyltransferase: Fphi_1236.
2-Phosphoglycolate <=> Glycolate. 2-Phosphoglycolate + H2O <=> Glycolate + Orthophosphate (R01334, EC 3.1.3.18). Catalysed by phosphoglycolate phosphatase: Fphi_0258.
Hydrogen peroxide <=> Oxygen. 2 Hydrogen peroxide <=> Oxygen + 2 H2O (R00009, EC 1.11.1.6). Catalysed by catalase: Fphi_1643.
Glycine <=> L-Serine. 5,10-Methylenetetrahydrofolate + Glycine + H2O <=> Tetrahydrofolate + L-Serine (R00945, EC 2.1.2.1). Catalysed by glycine hydroxymethyltransferase: Fphi_1424.
Glycine <=> Ammonia. Glycine + Tetrahydrofolate + NAD+ <=> 5,10-Methylenetetrahydrofolate + Ammonia + CO2 + NADH + H+ (R01221, EC 1.4.1.27). Catalysed by glycine cleavage system P protein (glycine dehydrogenase) subunit 1: Fphi_0338; glycine cleavage system P protein (glycine dehydrogenase) subunit 2: Fphi_0337; dihydrolipoyl dehydrogenase: Fphi_1187; glycine cleavage system T protein (aminomethyltransferase): Fphi_0340; glycine cleavage system H protein: Fphi_0113, Fphi_0339.
Demethylmenaquinol <=> Menaquinol. Demethylmenaquinol + S-Adenosyl-L-methionine <=> Menaquinol + S-Adenosyl-L-homocysteine (R09736, EC 2.1.1.163). Catalysed by demethylmenaquinone methyltransferase / 2-methoxy-6-polyprenyl-1,4-benzoquinol methylase: Fphi_0382.
D-Fructose 6-phosphate <=> D-Mannose 6-phosphate. D-Mannose 6-phosphate <=> D-Fructose 6-phosphate (R00772, EC 5.3.1.8). Catalysed by mannose-6-phosphate isomerase: Fphi_0428.
D-Mannose 6-phosphate <=> D-Mannose 1-phosphate (R01818, EC 5.4.2.8). Catalysed by phosphomannomutase: Fphi_1270.
